Pathway: Folate transport and metabolism - Mycoplasma capricolum subsp. capripneumoniae 87001
KEGG pathway mcai04981
Organism: Mycoplasma capricolum subsp. capripneumoniae 87001 (Prokaryotes > Bacteria > Mycoplasmatota > Mycoplasma)
Projected from a reference pathway through KEGG orthologs, so not all of it need apply to this organism.
Class: Organismal Systems > Digestive system

## Genes
MCCG_0094: glycine hydroxymethyltransferase [K00600; EC 2.1.2.1]
MCCG_0550: 5-formyltetrahydrofolate cyclo-ligase [K01934; EC 6.3.3.2]
